One subsystem of AGORA2 Staphylococcus aureus subsp aureus 21266, a genome-scale metabolic model of Staphylococcus aureus subsp aureus 21266, version 2.01: 5 reactions and 4 genes.

1. Propanoate:CoA ligase (AMP-forming) irreversible
   ATP + H+ + Propionate → Propinol adenylate + Diphosphate  (cytosol)
   Genes: SA21266_RS08655

2. Propinol Adenylate:Coa Ligase (AMP-Forming) Ec:6.2.1.17 Ec:6.2.1.1
   Propinol adenylate + CoA ⇌ AMP + H+ + Propanoyl-CoA  (cytosol)
   Genes: SA21266_RS08655

3. ATP:(R)-Glycerate 3-Phosphotransferase Ec:2.7.1.31
   ATP + D-glycerate → 3-Phospho-D-glycerate + ADP + H+  (cytosol)
   Genes: SA21266_RS13385 or SA21266_RS14430

4. Isocitrate:NADP+ Oxidoreductase (Decarboxylating) Ec:1.1.1.42
   Isocitrate + NADP+ ⇌ oxalatosuccinate(3-) + H+ + NADPH  (cytosol)
   Genes: SA21266_RS08440

5. Oxalosuccinate:NADP+ Oxidoreductase (Decarboxylating) Ec:1.1.1.42
   oxalatosuccinate(3-) + H+ → 2-Oxoglutarate + CO2  (cytosol)
   Genes: SA21266_RS08440

Subsystem: Unassigned